# Phospholipid Biosynthesis CL(16:0/16:1(9Z)/16:0/16:1(9Z)) (SMP0001313, PW001297)

Organism: Escherichia coli
Category: Metabolite Pathway / Metabolic

## Description
Phospholipids are membrane components in E. coli. The major phospholipids of E. coli are phosphatidylethanolamine, phosphatidylglycerol, and cardiolipin. All phospholipids contain sn-glycerol-3-phosphate esterified with fatty acids at the sn-1 and sn-2 positions. The reaction starts from a glycerone phosphate (dihydroxyacetone phosphate) produced in glycolysis. The glycerone phosphate is transformed into an sn-glycerol 3-phosphate (glycerol 3 phosphate) by NADPH-driven glycerol-3-phosphate dehydrogenase. sn-Glycerol 3-phosphate is transformed to a 1-acyl-sn-glycerol 3-phosphate (lysophosphatidic acid). This can be achieved by an sn-glycerol-3-phosphate acyltransferase that interacts either with a long-chain acyl-CoA or with an acyl-[acp]. The 1-acyl-sn-glycerol 3-phosphate is transformed into a 1,2-diacyl-sn-glycerol 3-phosphate (phosphatidic acid) through a 1-acylglycerol-3-phosphate O-acyltransferase. This compound is then converted into a CPD-diacylglycerol through a CTP phosphatidate cytididyltransferase. CPD-diacylglycerol can be transformed either into an L-1-phosphatidylserine or an L-1-phosphatidylglycerol-phosphate through a phosphatidylserine synthase or a phosphatidylglycerophosphate synthase, respectively. The L-1-phosphatidylserine transforms into L-1-phosphatidylethanolamine through a phosphatidylserine decarboxylase. On the other hand, L-1-phosphatidylglycerol-phosphate gets transformed into an L-1-phosphatidyl-glycerol through a phosphatidylglycerophosphatase. These 2 products combine to produce a cardiolipin and an ethanolamine. The L-1 phosphatidyl-glycerol can also interact with cardiolipin synthase resulting in a glycerol and a cardiolipin.

## Steps
1. Dihydroxyacetone phosphate + Hydrogen Ion + NADPH => NADP + Glycerol 3-phosphate; catalyst: glycerol-3-phosphate dehydrogenase (aerobic) (gpsA); EC 1.1.1.94
2. Acyl carrier protein (acpP) + Glycerol 3-phosphate => Acyl carrier protein (acpP) + LPA(18:1(9Z)/0:0); catalyst: Glycerol-3-phosphate acyltransferase (plsB)
3. LPA(18:1(9Z)/0:0) + Stearoyl-CoA => Coenzyme A + DG(19:1(9Z)/18:1(9Z)/0:0); catalyst: 1-acyl-sn-glycerol-3-phosphate acyltransferase (plsC)
4. Acyl carrier protein (acpP) + LPA(18:1(9Z)/0:0) => Acyl carrier protein (acpP) + DG(19:1(9Z)/18:1(9Z)/0:0); catalyst: 1-acyl-sn-glycerol-3-phosphate acyltransferase (plsC)
5. Octadecenoyl-CoA (N-C18:1CoA) + Glycerol 3-phosphate => Coenzyme A + LPA(18:1(9Z)/0:0); catalyst: Glycerol-3-phosphate acyltransferase (plsB)
6. CDP-DG(19:1(9Z)/18:1(9Z)) + Glycerol 3-phosphate => Cytidine monophosphate + Hydrogen Ion + PGP(18:1(9Z)/18:1(9Z)); catalyst: CDP-diacylglycerol--glycerol-3-phosphate 3-phosphatidyltransferase (pgsA)
7. Cytidine triphosphate + Hydrogen Ion + 2 DG(16:0/16:1(9Z)/0:0) => 2 CDP-DG(16:0/16:1(9Z)) + Pyrophosphate; catalyst: Phosphatidate cytidylyltransferase (cdsA)
8. CDP-DG(19:1(9Z)/18:1(9Z)) + L-Serine => Cytidine monophosphate + Hydrogen Ion + PS(19:iso/18:1(9Z)); catalyst: CDP-diacylglycerol--serine O-phosphatidyltransferase (pssA)
9. Water + PGP(16:0/16:0) => PG(16:0/16:0) + Phosphate; catalyst: phosphatidylglycerophosphatase (pgpB, pgpA)
10. PS(16:1(9Z)/16:1(9Z)) + Hydrogen Ion => PE(16:1(9Z)/16:1(9Z)) + Carbon dioxide; catalyst: Phosphatidylserine decarboxylase proenzyme (psd)
11. PE(16:1(9Z)/16:1(9Z)) + PG(16:0/16:0) => Ethanolamine + CL(16:0/16:1(9Z)/16:0/16:1(9Z)); catalyst: cardiolipin synthase c (clsC)

## Linked pathways
glycolysis and pyruvate dehydrogenase (SMP00807)

## Proteins
1-acyl-sn-glycerol-3-phosphate acyltransferase (plsC, P26647); Glycerol-3-phosphate dehydrogenase [NAD(P)+] (gpsA, P0A6S7); Phosphatidylglycerophosphatase A (pgpA, P18200); CDP-diacylglycerol--serine O-phosphatidyltransferase (pssA, P23830); Acyl carrier protein (acpP, P0A6A8); Glycerol-3-phosphate acyltransferase (plsB, P0A7A7); CDP-diacylglycerol--glycerol-3-phosphate 3-phosphatidyltransferase (pgsA, P0ABF8); cardiolipin synthase c (clsC, P75919); Phosphatidate cytidylyltransferase (cdsA, P0ABG1); Phosphatidylserine decarboxylase proenzyme (psd, P0A8K1); Phosphatidylglycerophosphatase B (pgpB, P0A924)

## Metabolites
CDP-DG(16:0/16:1(9Z)); CDP-DG(19:1(9Z)/18:1(9Z)); CL(16:0/16:1(9Z)/16:0/16:1(9Z)); Carbon dioxide; Coenzyme A; Cytidine monophosphate; Cytidine triphosphate; DG(16:0/16:1(9Z)/0:0); DG(19:1(9Z)/18:1(9Z)/0:0); Dihydroxyacetone phosphate; Ethanolamine; Glycerol 3-phosphate; Hydrogen Ion; L-Serine; LPA(18:1(9Z)/0:0); NADP; NADPH; Octadecenoyl-CoA (N-C18:1CoA); PE(16:1(9Z)/16:1(9Z)); PG(16:0/16:0); PGP(16:0/16:0); PGP(18:1(9Z)/18:1(9Z)); PS(16:1(9Z)/16:1(9Z)); PS(19:iso/18:1(9Z)); Phosphate; Pyrophosphate; Stearoyl-CoA; Water

## References
PMID 26443744, PMID 8041620, PMID 9278503, PMID 16738553, PMID 10074094, PMID 6251087, PMID 6997313, PMID 1557036, PMID 2995358, PMID 2002065, PMID 9205837, PMID 3042771, PMID 7610040, PMID 3003065, PMID 8195097, PMID 9097040, PMID 2846511, PMID 8940025